One subsystem of AGORA2 Sarcina nov ERR1203922, a genome-scale metabolic model of Sarcina nov ERR1203922, version 2.01: 161 reactions and 23 genes (part 1 of 2).

1. 1,3-propanediol dehydrogenase, reversible, EC 1.1.1.202
   3-Hydroxypropanal + H+ + NADH <=> Propane-1,3-diol + NAD+  (cytosol)
   Genes: ERR1203922.contigs.RAST.CDS.1957

2. 14-methyl-hexa-decanoyl-ACP[acyl-carrier-protein] transferase, EC 2.3.1.180
   14-methyl-hexa-decanoyl-ACP + CoA <=> acyl carrier protein + fa12coa,Anteiso-C17:0 CoA Anteisoheptadecanoyl-CoA  (cytosol)
   Genes: ERR1203922.contigs.RAST.CDS.2198

3. 2-methylbutanoyl-CoA[acyl-carrier-protein] transferase, EC 2.3.1.180
   2-methylbutanoyl-CoA(4-) + acyl carrier protein <=> 2-methylbutanoyl-ACP,2-methylbutyryl-ACP + CoA  (cytosol)
   Genes: ERR1203922.contigs.RAST.CDS.2198

4. 12-methyl-tetra-decanoyl-ACP[acyl-carrier-protein] transferase, EC 2.3.1.180
   12-methyl-tetra-decanoyl-ACP + CoA <=> acyl carrier protein + fa4coa,Anteiso-C15:0 CoA Anteisopentadecanoyl-CoA  (cytosol)
   Genes: ERR1203922.contigs.RAST.CDS.2198

5. 2-methylpropionyl-CoA[acyl-carrier-protein] transferase, EC 2.3.1.180
   acyl carrier protein + isobutyryl-CoA(4-) <=> 2-methylpropionyl-ACP,isobutyryl-ACP + CoA  (cytosol)
   Genes: ERR1203922.contigs.RAST.CDS.2198

6. 14-methyl-pentadecanoyl-ACP[acyl-carrier-protein] transferase, EC 2.3.1.180
   14-methyl-pentadecanoyl-ACP + CoA <=> acyl carrier protein + fa6coa,Iso-C16:0 CoA Isohexadecanoyl-CoA  (cytosol)
   Genes: ERR1203922.contigs.RAST.CDS.2198

7. 15-methyl-hexa-decanoyl-ACP[acyl-carrier-protein] transferase, EC 2.3.1.180
   15-methyl-hexa-decanoyl-ACP + CoA <=> acyl carrier protein + fa11coa, Iso-C17:0 CoA Isoheptadecanoyl-CoA  (cytosol)
   Genes: ERR1203922.contigs.RAST.CDS.2198

8. 13-methyl-tetra-decanoyl-ACP[acyl-carrier-protein] transferase, EC 2.3.1.180
   13-methyl-tetra-decanoyl-ACP + CoA <=> acyl carrier protein + fa3coa,Iso-C15:0 CoA Isopentadecanoyl-CoA  (cytosol)
   Genes: ERR1203922.contigs.RAST.CDS.2198

9. 12-methyl-tridecanoyl-ACP[acyl-carrier-protein] transferase, EC 2.3.1.180
   12-methyl-tridecanoyl-ACP + CoA <=> acyl carrier protein + fa1coa,Iso-C14:0 CoA Isotetradecanoyl-CoA  (cytosol)
   Genes: ERR1203922.contigs.RAST.CDS.2198

10. 3-methylbutanoyl-CoA[acyl-carrier-protein] transferase, EC 2.3.1.180
   acyl carrier protein + Isovaleryl-CoA <=> 3-methylbutanoyl-ACP,isovaleryl-ACP + CoA  (cytosol)
   Genes: ERR1203922.contigs.RAST.CDS.2198

11. hexadecanoyl-ACP[acyl-carrier-protein] transferase, EC 2.3.1.180
   CoA + Palmitoyl-ACP (n-C16:0ACP) <=> acyl carrier protein + Palmitoyl-CoA (n-C16:0CoA)  (cytosol)
   Genes: ERR1203922.contigs.RAST.CDS.2198

12. stearyl-ACP[acyl-carrier-protein] transferase, EC 2.3.1.180
   CoA + Octadecanoyl-ACP (n-C18:0ACP) <=> acyl carrier protein + Stearoyl-CoA (n-C18:0CoA)  (cytosol)
   Genes: ERR1203922.contigs.RAST.CDS.2198

13. tetradecanoyl-ACP[acyl-carrier-protein] transferase, EC 2.3.1.180
   CoA + Myristoyl-ACP (n-C14:0ACP) <=> acyl carrier protein + Tetradecanoyl-CoA (n-C14:0CoA)  (cytosol)
   Genes: ERR1203922.contigs.RAST.CDS.2198

14. myristoyl-1-acylglycerol-3-phosphate O-acyltransferase, EC 2.3.1.51
   1-tetradecanoyl-sn-glycerol 3-phosphate + Tetradecanoyl-CoA (n-C14:0CoA) => CoA + 1,2-ditetradecanoyl-sn-glycerol 3-phosphate  (cytosol)
   Genes: ERR1203922.contigs.RAST.CDS.1355 or ERR1203922.contigs.RAST.CDS.3074

15. CDP-diacylglycerol synthetase (n-C14:0), EC 2.7.7.41
   CTP + H+ + 1,2-ditetradecanoyl-sn-glycerol 3-phosphate => CDP-1,2-ditetradecanoylglycerol + Diphosphate  (cytosol)
   Genes: ERR1203922.contigs.RAST.CDS.2796

16. Phosphatidylglycerol synthase (n-C14:0), EC 2.7.8.5
   CDP-1,2-ditetradecanoylglycerol + Glycerol 3-phosphate => CMP + H+ + Phosphatidylglycerophosphate (ditetradecanoyl, n-C14:0)  (cytosol)
   Genes: ERR1203922.contigs.RAST.CDS.650 or ERR1203922.contigs.RAST.CDS.2817

17. Phosphatidylserine syntase (n-C14:0), EC 2.7.8.8
   CDP-1,2-ditetradecanoylglycerol + L-serine => CMP + H+ + phosphatidylserine (ditetradecanoyl, n-C14:0)  (cytosol)
   Genes: ERR1203922.contigs.RAST.CDS.1345

18. stearoyl-1-acylglycerol-3-phosphate O-acyltransferase, EC 2.3.1.51
   1-octadecanoyl-sn-glycerol 3-phosphate + Stearoyl-CoA (n-C18:0CoA) => CoA + 1,2-dioctadecanoyl-sn-glycerol 3-phosphate  (cytosol)
   Genes: ERR1203922.contigs.RAST.CDS.3074 or ERR1203922.contigs.RAST.CDS.1355

19. CDP-diacylglycerol synthetase (n-C18:0), EC 2.7.7.41
   CTP + H+ + 1,2-dioctadecanoyl-sn-glycerol 3-phosphate => CDP-1,2-dioctadecanoylglycerol + Diphosphate  (cytosol)
   Genes: ERR1203922.contigs.RAST.CDS.2796

20. Phosphatidylglycerol synthase (n-C18:0), EC 2.7.8.5
   CDP-1,2-dioctadecanoylglycerol + Glycerol 3-phosphate => CMP + H+ + Phosphatidylglycerophosphate (dioctadecanoyl, n-C18:0)  (cytosol)
   Genes: ERR1203922.contigs.RAST.CDS.2817 or ERR1203922.contigs.RAST.CDS.650

21. phosphatidylglycerol phosphate phosphatase (n-C18:0), EC 3.1.3.27
   H2O + Phosphatidylglycerophosphate (dioctadecanoyl, n-C18:0) => Phosphatidylglycerol (dioctadecanoyl, n-C18:0) + phosphate  (cytosol)

22. stearoyl-cardiolipin synthase, EC 2.7.8.-
   2 Phosphatidylglycerol (dioctadecanoyl, n-C18:0) <=> cardiolipin (tetraoctadecanoyl, n-C18:0) + Glycerol  (cytosol)
   Genes: ERR1203922.contigs.RAST.CDS.1131 or ERR1203922.contigs.RAST.CDS.894 or ERR1203922.contigs.RAST.CDS.3062 or ERR1203922.contigs.RAST.CDS.7

23. myristoyl-cardiolipin synthase, EC 2.7.8.-
   2 Phosphatidylglycerol (ditetradecanoyl, n-C14:0) <=> cardiolipin (tetratetradecanoyl, n-C14:0) + Glycerol  (cytosol)
   Genes: ERR1203922.contigs.RAST.CDS.7 or ERR1203922.contigs.RAST.CDS.3062 or ERR1203922.contigs.RAST.CDS.1131 or ERR1203922.contigs.RAST.CDS.894

24. palmitoyl-cardiolipin synthase, EC 2.7.8.-
   2 Phosphatidylglycerol (dihexadecanoyl, n-C16:0) <=> cardiolipin (tetrahexadecanoyl, n-C16:0) + Glycerol  (cytosol)
   Genes: ERR1203922.contigs.RAST.CDS.894 or ERR1203922.contigs.RAST.CDS.1131 or ERR1203922.contigs.RAST.CDS.3062 or ERR1203922.contigs.RAST.CDS.7

25. anteisopentadecanoyl-cardiolipin synthase, EC 2.7.8.-
   2 Phosphatidylglycerol (12-methyl-tetradecanoyl, anteiso-C15) <=> cardiolipin (12-methyl-tetradecanoyl, anteiso-C15) + Glycerol  (cytosol)
   Genes: ERR1203922.contigs.RAST.CDS.7 or ERR1203922.contigs.RAST.CDS.3062 or ERR1203922.contigs.RAST.CDS.894 or ERR1203922.contigs.RAST.CDS.1131

26. anteisoheptadecanoyl-cardiolipin synthase, EC 2.7.8.-
   2 Phosphatidylglycerol (14-methyl-hexadecanoyl, anteiso-C17) <=> cardiolipin (14-methyl-hexadecanoyl, anteiso-C17) + Glycerol  (cytosol)
   Genes: ERR1203922.contigs.RAST.CDS.7 or ERR1203922.contigs.RAST.CDS.3062 or ERR1203922.contigs.RAST.CDS.1131 or ERR1203922.contigs.RAST.CDS.894

27. isotetradecanoyl-cardiolipin synthase, EC 2.7.8.-
   2 Phosphatidylglycerol (12-methyltridecanoyl, iso-C14) <=> cardiolipin (12-methyl-tridecanoyl, iso-C14) + Glycerol  (cytosol)
   Genes: ERR1203922.contigs.RAST.CDS.7 or ERR1203922.contigs.RAST.CDS.3062 or ERR1203922.contigs.RAST.CDS.1131 or ERR1203922.contigs.RAST.CDS.894

28. isopentadecanoyl-cardiolipin synthase, EC 2.7.8.-
   2 Phosphatidylglycerol (13-methyltetradecanoyl, iso-C15) <=> cardiolipin (13-methyl-tetradecanoyl, iso-C15) + Glycerol  (cytosol)
   Genes: ERR1203922.contigs.RAST.CDS.7 or ERR1203922.contigs.RAST.CDS.894 or ERR1203922.contigs.RAST.CDS.1131 or ERR1203922.contigs.RAST.CDS.3062

29. isohexadecanoyl-cardiolipin synthase, EC 2.7.8.-
   2 Phosphatidylglycerol (14-methylpentadecanoyl, iso-C16) <=> cardiolipin (14-methyl-pentadecanoyl, iso-C16) + Glycerol  (cytosol)
   Genes: ERR1203922.contigs.RAST.CDS.894 or ERR1203922.contigs.RAST.CDS.1131 or ERR1203922.contigs.RAST.CDS.3062 or ERR1203922.contigs.RAST.CDS.7

30. isoheptadecanoyl-cardiolipin synthase, EC 2.7.8.-
   2 Phosphatidylglycerol (15-methyl-hexadecanoyl, iso-C17) <=> cardiolipin (15-methyl-hexadecanoyl, iso-C17) + Glycerol  (cytosol)
   Genes: ERR1203922.contigs.RAST.CDS.894 or ERR1203922.contigs.RAST.CDS.1131 or ERR1203922.contigs.RAST.CDS.3062 or ERR1203922.contigs.RAST.CDS.7

31. Glycerol dehydrogenase, EC 1.1.1.6
   Glycerol + NAD+ => glycerone + H+ + NADH  (cytosol)
   Genes: ERR1203922.contigs.RAST.CDS.55

32. dihydroxyacetone kinase, EC 2.7.1.29
   ATP + glycerone => ADP + Dihydroxyacetone phosphate + H+  (cytosol)
   Genes: ERR1203922.contigs.RAST.CDS.56

33. Glycerol-3-Phosphate Dehydrogenase (NAD), EC 1.1.1.94
   Glycerol 3-phosphate + NAD+ <=> Dihydroxyacetone phosphate + H+ + NADH  (cytosol)
   Genes: ERR1203922.contigs.RAST.CDS.2737

34. Glycerol Kinase, EC 2.7.1.30
   ATP + Glycerol => ADP + Glycerol 3-phosphate + H+  (cytosol)
   Genes: ERR1203922.contigs.RAST.CDS.710

35. glycerol-3-phosphate acyltransferase (C12:0), EC 2.3.1.15
   Dodecanoyl-ACP (n-C12:0ACP) + Glycerol 3-phosphate => 1-acyl-sn-glycerol 3-phosphate(2-) + acyl carrier protein  (cytosol)
   Genes: unknown gene and ERR1203922.contigs.RAST.CDS.2770

36. 1-tetradecanoyl-sn-glycerol 3-phosphate O-acyltransferase (n-C12:0), EC 2.3.1.51
   1-acyl-sn-glycerol 3-phosphate(2-) + Dodecanoyl-ACP (n-C12:0ACP) => acyl carrier protein + 1,2-didodecanoyl-sn-glycerol 3-phosphate  (cytosol)
   Genes: ERR1203922.contigs.RAST.CDS.1355 or ERR1203922.contigs.RAST.CDS.3074

37. CDP-diacylglycerol synthetase (n-C12:0), EC 2.7.7.41
   CTP + H+ + 1,2-didodecanoyl-sn-glycerol 3-phosphate => CDP-1,2-didodecanoylglycerol + Diphosphate  (cytosol)
   Genes: ERR1203922.contigs.RAST.CDS.2796

38. Phosphatidylglycerol synthase (n-C12:0), EC 2.7.8.5
   CDP-1,2-didodecanoylglycerol + Glycerol 3-phosphate => CMP + H+ + Phosphatidylglycerophosphate (didodecanoyl, n-C12:0)  (cytosol)
   Genes: ERR1203922.contigs.RAST.CDS.2817 or ERR1203922.contigs.RAST.CDS.650

39. Phosphatidylserine syntase (n-C12:0), EC 2.7.8.8
   CDP-1,2-didodecanoylglycerol + L-serine => CMP + H+ + phosphatidylserine (didodecanoyl, n-C12:0)  (cytosol)
   Genes: ERR1203922.contigs.RAST.CDS.1345

40. Lysophospholipase L1 (2-acylglycerophosphotidate, n-C12:0), EC 3.1.1.5
   1-acyl-sn-glycerol 3-phosphate(2-) + H2O => laurate + Glycerol 3-phosphate + H+  (cytosol)
   Genes: ERR1203922.contigs.RAST.CDS.2507 or ERR1203922.contigs.RAST.CDS.1965

41. glycerol-3-phosphate acyltransferase (C14:0), EC 2.3.1.15
   Glycerol 3-phosphate + Myristoyl-ACP (n-C14:0ACP) => 1-tetradecanoyl-sn-glycerol 3-phosphate + acyl carrier protein  (cytosol)
   Genes: ERR1203922.contigs.RAST.CDS.2770 and unknown gene

42. 1-tetradecanoyl-sn-glycerol 3-phosphate O-acyltransferase (n-C14:0), EC 2.3.1.51
   1-tetradecanoyl-sn-glycerol 3-phosphate + Myristoyl-ACP (n-C14:0ACP) => acyl carrier protein + 1,2-ditetradecanoyl-sn-glycerol 3-phosphate  (cytosol)
   Genes: ERR1203922.contigs.RAST.CDS.1355 or ERR1203922.contigs.RAST.CDS.3074

43. Lysophospholipase L1 (2-acylglycerophosphotidate, n-C14:0), EC 3.1.1.5
   1-tetradecanoyl-sn-glycerol 3-phosphate + H2O => Glycerol 3-phosphate + H+ + tetradecanoate (n-C14:0)  (cytosol)
   Genes: ERR1203922.contigs.RAST.CDS.2507 or ERR1203922.contigs.RAST.CDS.1965

44. glycerol-3-phosphate acyltransferase (C14:1), EC 2.3.1.15
   Glycerol 3-phosphate + cis-tetradec-7-enoyl-[acyl-carrier protein] (n-C14:1) => 1-tetradec-7-enoyl-sn-glycerol 3-phosphate + acyl carrier protein  (cytosol)
   Genes: unknown gene and ERR1203922.contigs.RAST.CDS.2770

45. 1-tetradec-7-enoyl-sn-glycerol 3-phosphate O-acyltransferase (n-C14:1), EC 2.3.1.51
   1-tetradec-7-enoyl-sn-glycerol 3-phosphate + cis-tetradec-7-enoyl-[acyl-carrier protein] (n-C14:1) => acyl carrier protein + 1,2-ditetradec-7-enoyl-sn-glycerol 3-phosphate  (cytosol)
   Genes: ERR1203922.contigs.RAST.CDS.3074 or ERR1203922.contigs.RAST.CDS.1355

46. CDP-diacylglycerol synthetase (n-C14:1), EC 2.7.7.41
   CTP + H+ + 1,2-ditetradec-7-enoyl-sn-glycerol 3-phosphate => CDP-1,2-ditetradec-7-enoylglycerol + Diphosphate  (cytosol)
   Genes: ERR1203922.contigs.RAST.CDS.2796

47. Phosphatidylglycerol synthase (n-C14:1), EC 2.7.8.5
   CDP-1,2-ditetradec-7-enoylglycerol + Glycerol 3-phosphate => CMP + H+ + Phosphatidylglycerophosphate (ditetradec-7-enoyl, n-C14:1)  (cytosol)
   Genes: ERR1203922.contigs.RAST.CDS.2817 or ERR1203922.contigs.RAST.CDS.650

48. Phosphatidylserine syntase (n-C14:1), EC 2.7.8.8
   CDP-1,2-ditetradec-7-enoylglycerol + L-serine => CMP + H+ + phosphatidylserine (ditetradec-7-enoyl, n-C14:1)  (cytosol)
   Genes: ERR1203922.contigs.RAST.CDS.1345

49. Lysophospholipase L1 (2-acylglycerophosphotidate, n-C14:1), EC 3.1.1.5
   1-tetradec-7-enoyl-sn-glycerol 3-phosphate + H2O => Glycerol 3-phosphate + H+ + tetradecenoate (n-C14:1)  (cytosol)
   Genes: ERR1203922.contigs.RAST.CDS.2507 or ERR1203922.contigs.RAST.CDS.1965

50. glycerol-3-phosphate acyltransferase (C16:0), EC 2.3.1.15
   Glycerol 3-phosphate + Palmitoyl-ACP (n-C16:0ACP) => 1-hexadecanoyl-sn-glycerol 3-phosphate + acyl carrier protein  (cytosol)
   Genes: unknown gene and ERR1203922.contigs.RAST.CDS.2770

51. palmitoyl-1-acylglycerol-3-phosphate O-acyltransferase, EC 2.3.1.51
   1-hexadecanoyl-sn-glycerol 3-phosphate + Palmitoyl-CoA (n-C16:0CoA) => CoA + 1,2-dihexadecanoyl-sn-glycerol 3-phosphate  (cytosol)
   Genes: ERR1203922.contigs.RAST.CDS.3074 or ERR1203922.contigs.RAST.CDS.1355

52. CDP-diacylglycerol synthetase (n-C16:0), EC 2.7.7.41
   CTP + H+ + 1,2-dihexadecanoyl-sn-glycerol 3-phosphate => CDP-1,2-dihexadecanoylglycerol + Diphosphate  (cytosol)
   Genes: ERR1203922.contigs.RAST.CDS.2796

53. Phosphatidylglycerol synthase (n-C16:0), EC 2.7.8.5
   CDP-1,2-dihexadecanoylglycerol + Glycerol 3-phosphate => CMP + H+ + Phosphatidylglycerophosphate (dihexadecanoyl, n-C16:0)  (cytosol)
   Genes: ERR1203922.contigs.RAST.CDS.2817 or ERR1203922.contigs.RAST.CDS.650

54. Phosphatidylserine syntase (n-C16:0), EC 2.7.8.8
   CDP-1,2-dihexadecanoylglycerol + L-serine => CMP + H+ + phosphatidylserine (dihexadecanoyl, n-C16:0)  (cytosol)
   Genes: ERR1203922.contigs.RAST.CDS.1345

55. 1-hexadecanoyl-sn-glycerol 3-phosphate O-acyltransferase (n-C16:0), EC 2.3.1.51
   1-hexadecanoyl-sn-glycerol 3-phosphate + Palmitoyl-ACP (n-C16:0ACP) => acyl carrier protein + 1,2-dihexadecanoyl-sn-glycerol 3-phosphate  (cytosol)
   Genes: ERR1203922.contigs.RAST.CDS.1355 or ERR1203922.contigs.RAST.CDS.3074

56. Lysophospholipase L1 (2-acylglycerophosphotidate, n-C16:0), EC 3.1.1.5
   1-hexadecanoyl-sn-glycerol 3-phosphate + H2O => Glycerol 3-phosphate + H+ + Hexadecanoate (n-C16:0)  (cytosol)
   Genes: ERR1203922.contigs.RAST.CDS.2507 or ERR1203922.contigs.RAST.CDS.1965

57. glycerol-3-phosphate acyltransferase (C16:1), EC 2.3.1.15
   Glycerol 3-phosphate + cis-hexadec-9-enoyl-[acyl-carrier protein] (n-C16:1) => 1-hexadec-9-enoyl-sn-glycerol 3-phosphate + acyl carrier protein  (cytosol)
   Genes: unknown gene and ERR1203922.contigs.RAST.CDS.2770

58. 1-hexadec-7-enoyl-sn-glycerol 3-phosphate O-acyltransferase (n-C16:1), EC 2.3.1.51
   1-hexadec-9-enoyl-sn-glycerol 3-phosphate + cis-hexadec-9-enoyl-[acyl-carrier protein] (n-C16:1) => acyl carrier protein + 1,2-dihexadec-9-enoyl-sn-glycerol 3-phosphate  (cytosol)
   Genes: ERR1203922.contigs.RAST.CDS.3074 or ERR1203922.contigs.RAST.CDS.1355

59. CDP-diacylglycerol synthetase (n-C16:1), EC 2.7.7.41
   CTP + H+ + 1,2-dihexadec-9-enoyl-sn-glycerol 3-phosphate => CDP-1,2-dihexadec-9-enoylglycerol + Diphosphate  (cytosol)
   Genes: ERR1203922.contigs.RAST.CDS.2796

60. Phosphatidylglycerol synthase (n-C16:1), EC 2.7.8.5
   CDP-1,2-dihexadec-9-enoylglycerol + Glycerol 3-phosphate => CMP + H+ + Phosphatidylglycerophosphate (dihexadec-9-enoyl, n-C16:1)  (cytosol)
   Genes: ERR1203922.contigs.RAST.CDS.650 or ERR1203922.contigs.RAST.CDS.2817

61. Phosphatidylserine syntase (n-C16:1), EC 2.7.8.8
   CDP-1,2-dihexadec-9-enoylglycerol + L-serine => CMP + H+ + phosphatidylserine (dihexadec-9-enoyl, n-C16:1)  (cytosol)
   Genes: ERR1203922.contigs.RAST.CDS.1345

62. Lysophospholipase L1 (2-acylglycerophosphotidate, n-C16:1), EC 3.1.1.5
   1-hexadec-9-enoyl-sn-glycerol 3-phosphate + H2O => Glycerol 3-phosphate + H+ + Hexadecenoate (n-C16:1)  (cytosol)
   Genes: ERR1203922.contigs.RAST.CDS.2507 or ERR1203922.contigs.RAST.CDS.1965

63. glycerol-3-phosphate acyltransferase (C18:0), EC 2.3.1.15
   Glycerol 3-phosphate + Octadecanoyl-ACP (n-C18:0ACP) => 1-octadecanoyl-sn-glycerol 3-phosphate + acyl carrier protein  (cytosol)
   Genes: unknown gene and ERR1203922.contigs.RAST.CDS.2770

64. 1-octadecanoyl-sn-glycerol 3-phosphate O-acyltransferase (n-C18:0), EC 2.3.1.51
   1-octadecanoyl-sn-glycerol 3-phosphate + Octadecanoyl-ACP (n-C18:0ACP) => acyl carrier protein + 1,2-dioctadecanoyl-sn-glycerol 3-phosphate  (cytosol)
   Genes: ERR1203922.contigs.RAST.CDS.3074 or ERR1203922.contigs.RAST.CDS.1355

65. Lysophospholipase L1 (2-acylglycerophosphotidate, n-C18:0), EC 3.1.1.5
   1-octadecanoyl-sn-glycerol 3-phosphate + H2O => Glycerol 3-phosphate + H+ + octadecanoate (n-C18:0)  (cytosol)
   Genes: ERR1203922.contigs.RAST.CDS.2507 or ERR1203922.contigs.RAST.CDS.1965

66. glycerol-3-phosphate acyltransferase (C18:1), EC 2.3.1.15
   Glycerol 3-phosphate + cis-octadec-11-enoyl-[acyl-carrier protein] (n-C18:1) => 1-octadec-11-enoyl-sn-glycerol 3-phosphate + acyl carrier protein  (cytosol)
   Genes: ERR1203922.contigs.RAST.CDS.2770 and unknown gene

67. 1-octadec-7-enoyl-sn-glycerol 3-phosphate O-acyltransferase (n-C18:1), EC 2.3.1.51
   1-octadec-11-enoyl-sn-glycerol 3-phosphate + cis-octadec-11-enoyl-[acyl-carrier protein] (n-C18:1) => acyl carrier protein + 1,2-dioctadec-11-enoyl-sn-glycerol 3-phosphate  (cytosol)
   Genes: ERR1203922.contigs.RAST.CDS.1355 or ERR1203922.contigs.RAST.CDS.3074

68. CDP-diacylglycerol synthetase (n-C18:1), EC 2.7.7.41
   CTP + H+ + 1,2-dioctadec-11-enoyl-sn-glycerol 3-phosphate => CDP-1,2-dioctadec-11-enoylglycerol + Diphosphate  (cytosol)
   Genes: ERR1203922.contigs.RAST.CDS.2796

69. Phosphatidylglycerol synthase (n-C18:1), EC 2.7.8.5
   CDP-1,2-dioctadec-11-enoylglycerol + Glycerol 3-phosphate => CMP + H+ + Phosphatidylglycerophosphate (dioctadec-11-enoyl, n-C18:1)  (cytosol)
   Genes: ERR1203922.contigs.RAST.CDS.650 or ERR1203922.contigs.RAST.CDS.2817

70. Phosphatidylserine syntase (n-C18:1), EC 2.7.8.8
   CDP-1,2-dioctadec-11-enoylglycerol + L-serine => CMP + H+ + phosphatidylserine (dioctadec-11-enoyl, n-C18:1)  (cytosol)
   Genes: ERR1203922.contigs.RAST.CDS.1345

71. Lysophospholipase L1 (2-acylglycerophosphotidate, n-C18:1), EC 3.1.1.5
   1-octadec-11-enoyl-sn-glycerol 3-phosphate + H2O => Glycerol 3-phosphate + H+ + octadecenoate (n-C18:1)  (cytosol)
   Genes: ERR1203922.contigs.RAST.CDS.2507 or ERR1203922.contigs.RAST.CDS.1965

72. anteisopentadecanoyl-glycerol-3-phosphate O-acyltransferase, EC 2.3.1.15
   fa4coa,Anteiso-C15:0 CoA Anteisopentadecanoyl-CoA + Glycerol 3-phosphate + H+ => 1-anteisopentadecanoyl-sn-glycerol 3-phosphate (12-methyl-tetradecanoyl, anteiso-C15) + CoA  (cytosol)
   Genes: ERR1203922.contigs.RAST.CDS.2770 and unknown gene

73. anteisopentadecanoyl-1-acylglycerol-3-phosphate O-acyltransferase, EC 2.3.1.51
   1-anteisopentadecanoyl-sn-glycerol 3-phosphate (12-methyl-tetradecanoyl, anteiso-C15) + fa4coa,Anteiso-C15:0 CoA Anteisopentadecanoyl-CoA => CoA + H+ + 1,2-dianteisopentadecanoyl-sn-glycerol 3-phosphate (12-methyl-tetradecanoyl, anteiso-C15)  (cytosol)
   Genes: ERR1203922.contigs.RAST.CDS.3074 or ERR1203922.contigs.RAST.CDS.1355

74. anteisopentadecanoyl-phosphatidate cytidylyltransferase, EC 2.7.7.41
   CTP + H+ + 1,2-dianteisopentadecanoyl-sn-glycerol 3-phosphate (12-methyl-tetradecanoyl, anteiso-C15) => CDP-1,2-dianteisopentadecanoylglycerol (12-methyl-tetradecanoyl, anteiso-C15) + Diphosphate  (cytosol)
   Genes: ERR1203922.contigs.RAST.CDS.2796

75. anteisopentadecanoyl-CDPdiacylglycerolsn-glycerol-3-phosphate 3-phosphatidyltransferase, EC 2.7.8.5
   CDP-1,2-dianteisopentadecanoylglycerol (12-methyl-tetradecanoyl, anteiso-C15) + Glycerol 3-phosphate => CMP + H+ + Phosphatidylglycerophosphate (12-methyl-tetradecanoyl, anteiso-C15)  (cytosol)
   Genes: ERR1203922.contigs.RAST.CDS.2817 or ERR1203922.contigs.RAST.CDS.650

76. anteisopentadecanoyl-CDPdiacylglycerol-serine O-phosphatidyltransferase, EC 2.7.8.8
   CDP-1,2-dianteisopentadecanoylglycerol (12-methyl-tetradecanoyl, anteiso-C15) + L-serine => CMP + H+ + Phosphatidylserine (12-methyl-tetradecanoyl, anteiso-C15)  (cytosol)
   Genes: ERR1203922.contigs.RAST.CDS.1345

77. anteisoheptadecanoyl-glycerol-3-phosphate O-acyltransferase, EC 2.3.1.15
   fa12coa,Anteiso-C17:0 CoA Anteisoheptadecanoyl-CoA + Glycerol 3-phosphate => 1-anteisoheptadecanoyl-sn-glycerol 3-phosphate (14-methyl-hexadecanoyl, anteiso-C17) + CoA  (cytosol)
   Genes: ERR1203922.contigs.RAST.CDS.2770 and unknown gene

78. anteisoheptadecanoyl-1-acylglycerol-3-phosphate O-acyltransferase, EC 2.3.1.51
   1-anteisoheptadecanoyl-sn-glycerol 3-phosphate (14-methyl-hexadecanoyl, anteiso-C17) + fa12coa,Anteiso-C17:0 CoA Anteisoheptadecanoyl-CoA => CoA + 1,2-dianteisoheptadecanoyl-sn-glycerol 3-phosphate (14-methyl-hexadecanoyl, anteiso-C17)  (cytosol)
   Genes: ERR1203922.contigs.RAST.CDS.1355 or ERR1203922.contigs.RAST.CDS.3074

79. anteisoheptadecanoyl-phosphatidate cytidylyltransferase, EC 2.7.7.41
   CTP + H+ + 1,2-dianteisoheptadecanoyl-sn-glycerol 3-phosphate (14-methyl-hexadecanoyl, anteiso-C17) => CDP-1,2-dianteisoheptadecanoylglycerol (14-methyl-hexadecanoyl, anteiso-C17) + Diphosphate  (cytosol)
   Genes: ERR1203922.contigs.RAST.CDS.2796

80. anteisoheptadecanoyl-CDPdiacylglycerolsn-glycerol-3-phosphate 3-phosphatidyltransferase, EC 2.7.8.5
   CDP-1,2-dianteisoheptadecanoylglycerol (14-methyl-hexadecanoyl, anteiso-C17) + Glycerol 3-phosphate => CMP + H+ + Phosphatidylglycerophosphate (14-methyl-hexadecanoyl, anteiso-C17)  (cytosol)
   Genes: ERR1203922.contigs.RAST.CDS.650 or ERR1203922.contigs.RAST.CDS.2817

81. anteisoheptadecanoyl-Phosphatidylglycerophosphate phosphohydrolase, EC 3.1.3.27
   H2O + Phosphatidylglycerophosphate (14-methyl-hexadecanoyl, anteiso-C17) => Phosphatidylglycerol (14-methyl-hexadecanoyl, anteiso-C17) + phosphate  (cytosol)

82. anteisoheptadecanoyl-CDPdiacylglycerol-serine O-phosphatidyltransferase, EC 2.7.8.8
   CDP-1,2-dianteisoheptadecanoylglycerol (14-methyl-hexadecanoyl, anteiso-C17) + L-serine => CMP + H+ + Phosphatidylserine (14-methyl-hexadecanoyl, anteiso-C17)  (cytosol)
   Genes: ERR1203922.contigs.RAST.CDS.1345

Subsystem: Glycerophospholipid metabolism